A KEGG organism pathway
Organism: Algimonas porphyrae (Prokaryotes > Bacteria > Alphaproteobacteria > Algimonas)
Derived from the reference map by orthology, which does not show that the pathway is active here.
Only part of this genome's gene assignments is listed here. (part 3 of 4)

## Reaction sequence 40 (genes listed for only part of it)
2) IMP <=> Inosine. IMP + H2O <=> Inosine + Orthophosphate (R01126, EC 3.1.3.5). Catalysed by 5'/3'-nucleotidase: surE (AB6B39_10910).
3) From the substrate of step 1: AMP <=> Adenosine. AMP + H2O <=> Adenosine + Orthophosphate (R00183, EC 3.1.3.5). Catalysed by 5'/3'-nucleotidase: surE.
4) Adenosine <=> Inosine. Adenosine + H2O <=> Inosine + Ammonia (R01560, EC 3.5.4.4). Catalysed by purine-nucleoside/S-methyl-5'-thioadenosine phosphorylase / adenosine deaminase: pgeF (AB6B39_10985).
5) Inosine <=> Hypoxanthine. Inosine + Orthophosphate <=> Hypoxanthine + alpha-D-Ribose 1-phosphate (R01863, EC 2.4.2.1). Catalysed by purine-nucleoside/S-methyl-5'-thioadenosine phosphorylase / adenosine deaminase: pgeF.
6) Hypoxanthine <=> Xanthine. Reaction R01768 or R01769.
7) Xanthine <=> Urate. Reaction R02103 or R02107.

## Reaction sequence 41 (genes listed for only part of it)
1) UMP <=> UDP. ATP + UMP <=> ADP + UDP (R00158, EC 2.7.4.22). Catalysed by uridylate kinase: pyrH (AB6B39_10240).
2) UDP <=> UTP. ATP + UDP <=> ADP + UTP (R00156, EC 2.7.4.6). Catalysed by nucleoside-diphosphate kinase: ndk.
3) UTP <=> CTP. Reaction R00571 or R00573.
4) CTP <=> CDP. ATP + CDP <=> ADP + CTP (R00570, EC 2.7.4.6). Catalysed by nucleoside-diphosphate kinase: ndk.

## Reaction sequence 42 (genes listed for only part of it)
1) Tetrahydrofolate <=> 5,10-Methylenetetrahydrofolate. 5,10-Methylenetetrahydrofolate + Glycine + H2O <=> Tetrahydrofolate + L-Serine (R00945, EC 2.1.2.1). Catalysed by glycine hydroxymethyltransferase: glyA (AB6B39_09150).
2) 5,10-Methylenetetrahydrofolate <=> 5,10-Methenyltetrahydrofolate. 5,10-Methylenetetrahydrofolate + NADP+ <=> 5,10-Methenyltetrahydrofolate + NADPH (R01220, EC 1.5.1.5). Catalysed by methylenetetrahydrofolate dehydrogenase (NADP+) / methenyltetrahydrofolate cyclohydrolase: folD (AB6B39_06340).
3) 5,10-Methenyltetrahydrofolate <=> 10-Formyltetrahydrofolate. 5,10-Methenyltetrahydrofolate + H2O <=> 10-Formyltetrahydrofolate + H+ (R01655, EC 3.5.4.9). Catalysed by methylenetetrahydrofolate dehydrogenase (NADP+) / methenyltetrahydrofolate cyclohydrolase: folD.
4) 10-Formyltetrahydrofolate <=> Tetrahydrofolate. Reaction R00943.

## Reaction sequence 43 (genes listed for only part of it)
1) L-Aspartate <=> Iminoaspartate. Reaction R00481 or R07410 or R07407.
2) Iminoaspartate <=> Quinolinate. Quinolinate + 2 H2O + Orthophosphate <=> Iminoaspartate + Glycerone phosphate (R04292, EC 2.5.1.72). Catalysed by quinolinate synthase: nadA (AB6B39_13975).
3) Quinolinate <=> Nicotinate D-ribonucleotide. Nicotinate D-ribonucleotide + Diphosphate + CO2 <=> Quinolinate + 5-Phospho-alpha-D-ribose 1-diphosphate (R03348, EC 2.4.2.19). Catalysed by nicotinate-nucleotide pyrophosphorylase (carboxylating): nadC (AB6B39_06930).
4) Nicotinate D-ribonucleotide <=> Deamino-NAD+. Reaction R03005.
5) Deamino-NAD+ <=> NAD+. ATP + Deamino-NAD+ + Ammonia <=> AMP + Diphosphate + NAD+ (R00189, EC 6.3.1.5). Catalysed by NAD+ synthase: AB6B39_08945.

## Reaction sequence 44
1) Propanoyl-CoA <=> (S)-Methylmalonyl-CoA. ATP + Propanoyl-CoA + HCO3- <=> ADP + Orthophosphate + (S)-Methylmalonyl-CoA (R01859, EC 6.4.1.3). Catalysed by propionyl-CoA carboxylase beta subunit: AB6B39_00160.
2) (S)-Methylmalonyl-CoA <=> (R)-Methylmalonyl-CoA. (R)-Methylmalonyl-CoA <=> (S)-Methylmalonyl-CoA (R02765, EC 5.1.99.1). Catalysed by methylmalonyl-CoA/ethylmalonyl-CoA epimerase: mce (AB6B39_10275).
3) (R)-Methylmalonyl-CoA <=> Succinyl-CoA (R00833, EC 5.4.99.2). Catalysed by methylmalonyl-CoA mutase: AB6B39_14410.

## Reaction sequence 45 (genes listed for only part of it)
1) Glycine + Lipoylprotein <=> [Protein]-S8-aminomethyldihydrolipoyllysine + CO2. Reaction R03425.
2) [Protein]-S8-aminomethyldihydrolipoyllysine + Tetrahydrofolate <=> Dihydrolipoylprotein + 5,10-Methylenetetrahydrofolate + Ammonia (R04125, EC 2.1.2.10). Catalysed by glycine cleavage system T protein (aminomethyltransferase): gcvT (AB6B39_06180).
3) Dihydrolipoylprotein <=> Lipoylprotein. Dihydrolipoylprotein + NAD+ <=> Lipoylprotein + NADH + H+ (R03815, EC 1.8.1.4). Catalysed by dihydrolipoyl dehydrogenase: lpdA.
4) From the substrate of step 2: Glycine + Tetrahydrofolate <=> Ammonia + 5,10-Methylenetetrahydrofolate. Glycine + Tetrahydrofolate + NAD+ <=> 5,10-Methylenetetrahydrofolate + Ammonia + CO2 + NADH + H+ (R01221, EC 1.4.1.27). Catalysed by dihydrolipoyl dehydrogenase: lpdA; glycine cleavage system T protein (aminomethyltransferase): gcvT; glycine cleavage system H protein: gcvH (AB6B39_06185).

## Reaction sequence 46 (genes listed for only part of it)
1) Glycine + NAD+ <=> ADP-5-ethyl-4-methylthiazole-2-carboxylate. Reaction R12026.
2) ADP-5-ethyl-4-methylthiazole-2-carboxylate <=> 2-(2-Carboxy-4-methylthiazol-5-yl)ethyl phosphate. Reaction R10711.
3) New starting compound: Aminoimidazole ribotide <=> 4-Amino-2-methyl-5-(phosphooxymethyl)pyrimidine. Aminoimidazole ribotide + S-Adenosyl-L-methionine <=> 4-Amino-2-methyl-5-(phosphooxymethyl)pyrimidine + 5'-Deoxyadenosine + L-Methionine + Formate + CO (R03472, EC 4.1.99.17). Catalysed by phosphomethylpyrimidine synthase: thiC (AB6B39_06975).
4) 4-Amino-2-methyl-5-(phosphooxymethyl)pyrimidine <=> 4-Amino-5-hydroxymethyl-2-methylpyrimidine diphosphate. ATP + 4-Amino-2-methyl-5-(phosphooxymethyl)pyrimidine <=> ADP + 4-Amino-5-hydroxymethyl-2-methylpyrimidine diphosphate (R04509, EC 2.7.4.7). Catalysed by hydroxymethylpyrimidine/phosphomethylpyrimidine kinase: thiD (AB6B39_10680).
5) 4-Amino-5-hydroxymethyl-2-methylpyrimidine diphosphate + 2-(2-Carboxy-4-methylthiazol-5-yl)ethyl phosphate <=> Thiamin monophosphate. Reaction R10712.
6) Thiamin monophosphate <=> Thiamin diphosphate. ATP + Thiamin monophosphate <=> ADP + Thiamin diphosphate (R00617, EC 2.7.4.16). Catalysed by thiamine-monophosphate kinase: thiL (AB6B39_09180).

## Reaction sequence 47 (genes listed for only part of it)
1) 3-Phospho-D-glycerate <=> 3-Phosphonooxypyruvate. 3-Phospho-D-glycerate + NAD+ <=> 3-Phosphonooxypyruvate + NADH + H+ (R01513, EC 1.1.1.95). Catalysed by D-3-phosphoglycerate dehydrogenase / 2-oxoglutarate reductase: serA (AB6B39_12370).
2) 3-Phosphonooxypyruvate <=> O-Phospho-L-serine. Reaction R04173.
3) O-Phospho-L-serine <=> L-Serine. O-Phospho-L-serine + H2O <=> L-Serine + Orthophosphate (R00582, EC 3.1.3.3). Catalysed by phosphoserine phosphatase: serB (AB6B39_08275).

## Reaction sequence 48 (genes listed for only part of it)
1) L-Methionine <=> S-Adenosyl-L-methionine. Orthophosphate + Diphosphate + S-Adenosyl-L-methionine <=> ATP + L-Methionine + H2O (R00177, EC 2.5.1.6). Catalysed by S-adenosylmethionine synthetase: metK (AB6B39_05915).
2) S-Adenosyl-L-methionine <=> S-Adenosyl-L-homocysteine. Reaction R04858.
3) S-Adenosyl-L-homocysteine <=> L-Homocysteine. S-Adenosyl-L-homocysteine + H2O <=> Adenosine + L-Homocysteine (R00192, EC 3.13.2.1). Catalysed by adenosylhomocysteinase: ahcY (AB6B39_05910).
4) L-Serine + L-Homocysteine <=> L-Cystathionine. Reaction R01290.

## Reaction sequence 49 (genes listed for only part of it)
1) D-Ribulose 5-phosphate <=> D-Arabinose 5-phosphate. Reaction R01530.
2) D-Arabinose 5-phosphate <=> 3-Deoxy-D-manno-octulosonate 8-phosphate. 3-Deoxy-D-manno-octulosonate 8-phosphate + Orthophosphate <=> Phosphoenolpyruvate + D-Arabinose 5-phosphate + H2O (R03254, EC 2.5.1.55). Catalysed by 2-dehydro-3-deoxyphosphooctonate aldolase (KDO 8-P synthase): kdsA (AB6B39_01700).
3) 3-Deoxy-D-manno-octulosonate 8-phosphate <=> 3-Deoxy-D-manno-octulosonate. Reaction R03350.
4) 3-Deoxy-D-manno-octulosonate <=> CMP-3-deoxy-D-manno-octulosonate. CTP + 3-Deoxy-D-manno-octulosonate <=> Diphosphate + CMP-3-deoxy-D-manno-octulosonate (R03351, EC 2.7.7.38). Catalysed by 3-deoxy-manno-octulosonate cytidylyltransferase (CMP-KDO synthetase): AB6B39_01705.

## Reaction sequence 50 (genes listed for only part of it)
1) GMP <=> Guanosine. GMP + H2O <=> Guanosine + Orthophosphate (R01227, EC 3.1.3.5). Catalysed by 5'/3'-nucleotidase: surE.
2) Guanosine <=> Guanine. Guanosine + Orthophosphate <=> Guanine + alpha-D-Ribose 1-phosphate (R02147, EC 2.4.2.1). Catalysed by purine-nucleoside/S-methyl-5'-thioadenosine phosphorylase / adenosine deaminase: pgeF.
3) Guanine <=> Xanthine. Reaction R01676.
4) Xanthine <=> Urate. Reaction R02103 or R02107.

## Further reactions
- (25R)-3alpha,7alpha,12alpha-Trihydroxy-5beta-cholestan-26-oyl-CoA <=> (25S)-3alpha,7alpha,12alpha-Trihydroxy-5beta-cholestan-26-oyl-CoA (R08734, EC 5.1.99.4). Catalysed by alpha-methylacyl-CoA racemase: AB6B39_04570.
- (25R)-3alpha,7alpha-Dihydroxy-5beta-cholestanoyl-CoA <=> (25S)-3alpha,7alpha-Dihydroxy-5beta-cholestanoyl-CoA (R08739, EC 5.1.99.4). Catalysed by alpha-methylacyl-CoA racemase: AB6B39_04570.
- Acetyl-CoA <=> Malonyl-CoA. ATP + Acetyl-CoA + HCO3- <=> ADP + Orthophosphate + Malonyl-CoA (R00742, EC 6.4.1.2). Catalysed by acetyl-CoA carboxylase, biotin carboxylase subunit: accC (AB6B39_10140); acetyl-CoA carboxylase biotin carboxyl carrier protein: accB (AB6B39_10135).
- 3-Hydroxypropionyl-CoA <=> Propenoyl-CoA. 3-Hydroxypropionyl-CoA <=> Propenoyl-CoA + H2O (R03045, EC 4.2.1.17). Catalysed by enoyl-CoA hydratase: AB6B39_15385.
- Malonyl-CoA + Acyl-carrier protein <=> Malonyl-[acyl-carrier protein]. Malonyl-CoA + Acyl-carrier protein <=> CoA + Malonyl-[acyl-carrier protein] (R01626, EC 2.3.1.39). Catalysed by [acyl-carrier-protein] S-malonyltransferase: fabD (AB6B39_12110).
- Pyruvate <=> Phosphoenolpyruvate. ATP + Pyruvate + Orthophosphate <=> AMP + Phosphoenolpyruvate + Diphosphate (R00206, EC 2.7.9.1). Catalysed by pyruvate, orthophosphate dikinase: ppdK (AB6B39_10800).
- (2S)-Ethylmalonyl-CoA <=> (2R)-Ethylmalonyl-CoA (R09979, EC 5.1.99.1). Catalysed by methylmalonyl-CoA/ethylmalonyl-CoA epimerase: mce.
- 2-Oxoglutarate <=> L-Glutamate. L-Glutamate + NADP+ + H2O <=> 2-Oxoglutarate + Ammonia + NADPH + H+ (R00248, EC 1.4.1.13). Catalysed by glutamate synthase (NADPH) large chain: gltB (AB6B39_13640).
- 5'-Methylthioadenosine <=> S-Methyl-5-thio-D-ribose 1-phosphate. 5'-Methylthioadenosine + Orthophosphate <=> Adenine + S-Methyl-5-thio-D-ribose 1-phosphate (R01402, EC 2.4.2.28). Catalysed by purine-nucleoside/S-methyl-5'-thioadenosine phosphorylase / adenosine deaminase: pgeF.
- Hydrogenobyrinate a,c diamide <=> Cob(II)yrinate a,c diamide. Hydrogenobyrinate a,c diamide + Cobalt ion + ATP + H2O <=> Cob(II)yrinate a,c diamide + Orthophosphate + ADP + H+ (R05227, EC 6.6.1.2). Catalysed by cobaltochelatase CobS: cobS (AB6B39_02735); cobaltochelatase CobT: cobT (AB6B39_02415).
- Malonyl-[acp] methyl ester <=> 3-Ketoglutaryl-[acp] methyl ester. Malonyl-[acp] methyl ester + Malonyl-[acyl-carrier protein] <=> 3-Ketoglutaryl-[acp] methyl ester + CO2 + Acyl-carrier protein (R10115, EC 2.3.1.179, 2.3.1.41). Catalysed by 3-oxoacyl-[acyl-carrier-protein] synthase I: fabB; 3-oxoacyl-[acyl-carrier-protein] synthase II: fabF.
- 3-Hydroxyglutaryl-[acp] methyl ester <=> Enoylglutaryl-[acp] methyl ester. 3-Hydroxyglutaryl-[acp] methyl ester <=> Enoylglutaryl-[acp] methyl ester + H2O (R10117, EC 4.2.1.59). Catalysed by 3-hydroxyacyl-[acyl-carrier-protein] dehydratase: fabZ.
- Glutaryl-[acp] methyl ester <=> 3-Ketopimeloyl-[acp] methyl ester. Glutaryl-[acp] methyl ester + Malonyl-[acyl-carrier protein] <=> 3-Ketopimeloyl-[acp] methyl ester + CO2 + Acyl-carrier protein (R10119, EC 2.3.1.179, 2.3.1.41). Catalysed by 3-oxoacyl-[acyl-carrier-protein] synthase I: fabB; 3-oxoacyl-[acyl-carrier-protein] synthase II: fabF.
- 3-Hydroxypimeloyl-[acp] methyl ester <=> Enoylpimeloyl-[acp] methyl ester. 3-Hydroxypimeloyl-[acp] methyl ester <=> Enoylpimeloyl-[acp] methyl ester + H2O (R10121, EC 4.2.1.59). Catalysed by 3-hydroxyacyl-[acyl-carrier-protein] dehydratase: fabZ.
- GTP <=> 2,5-Diamino-6-(5-phospho-D-ribosylamino)pyrimidin-4(3H)-one. GTP + 4 H2O <=> Formate + 2,5-Diamino-6-(5-phospho-D-ribosylamino)pyrimidin-4(3H)-one + 2 Orthophosphate (R00425, EC 3.5.4.25). Catalysed by 3,4-dihydroxy 2-butanone 4-phosphate synthase / GTP cyclohydrolase II: ribB (AB6B39_09165).
- D-Ribulose 5-phosphate <=> L-3,4-Dihydroxybutan-2-one 4-phosphate. D-Ribulose 5-phosphate <=> L-3,4-Dihydroxybutan-2-one 4-phosphate + Formate (R07281, EC 4.1.99.12). Catalysed by 3,4-dihydroxy 2-butanone 4-phosphate synthase / GTP cyclohydrolase II: ribB.
- 5-Amino-6-(1-D-ribitylamino)uracil + L-3,4-Dihydroxybutan-2-one 4-phosphate <=> 6,7-Dimethyl-8-(D-ribityl)lumazine. 5-Amino-6-(1-D-ribitylamino)uracil + L-3,4-Dihydroxybutan-2-one 4-phosphate <=> 6,7-Dimethyl-8-(D-ribityl)lumazine + 2 H2O + Orthophosphate (R04457, EC 2.5.1.78). Catalysed by 6,7-dimethyl-8-ribityllumazine synthase: ribH (AB6B39_09170).
- Demethylmenaquinol <=> Menaquinol. Demethylmenaquinol + S-Adenosyl-L-methionine <=> Menaquinol + S-Adenosyl-L-homocysteine (R09736, EC 2.1.1.163). Catalysed by demethylmenaquinone methyltransferase / 2-methoxy-6-polyprenyl-1,4-benzoquinol methylase: ubiE (AB6B39_02065).
- 4-Hydroxybenzoate + all-trans-Polyprenyl diphosphate <=> 4-Hydroxy-3-polyprenylbenzoate. all-trans-Polyprenyl diphosphate + 4-Hydroxybenzoate <=> 4-Hydroxy-3-polyprenylbenzoate + Diphosphate (R05000, EC 2.5.1.39). Catalysed by 4-hydroxybenzoate polyprenyltransferase: ubiA (AB6B39_12640).
- 2-Polyprenyl-6-hydroxyphenol <=> 2-Polyprenyl-6-methoxyphenol. 2-Polyprenyl-6-hydroxyphenol + S-Adenosyl-L-methionine <=> 2-Polyprenyl-6-methoxyphenol + S-Adenosyl-L-homocysteine (R08769, EC 2.1.1.222). Catalysed by 2-polyprenyl-6-hydroxyphenyl methylase / 3-demethylubiquinone-9 3-methyltransferase: ubiG (AB6B39_14710).
- 2-Methoxy-6-all-trans-polyprenyl-1,4-benzoquinol <=> 5-Methoxy-2-methyl-3-(all-trans-polyprenyl)benzene-1,4-diol. S-Adenosyl-L-methionine + 2-Methoxy-6-all-trans-polyprenyl-1,4-benzoquinol <=> S-Adenosyl-L-homocysteine + 5-Methoxy-2-methyl-3-(all-trans-polyprenyl)benzene-1,4-diol (R09737, EC 2.1.1.201). Catalysed by demethylmenaquinone methyltransferase / 2-methoxy-6-polyprenyl-1,4-benzoquinol methylase: ubiE.
- 3-Demethylubiquinol <=> Ubiquinol. S-Adenosyl-L-methionine + 3-Demethylubiquinol <=> S-Adenosyl-L-homocysteine + Ubiquinol (R12657, EC 2.1.1.64). Catalysed by 2-polyprenyl-6-hydroxyphenyl methylase / 3-demethylubiquinone-9 3-methyltransferase: ubiG.
- L-Cystathionine <=> L-Homocysteine. L-Cystathionine + H2O <=> L-Homocysteine + Ammonia + Pyruvate (R01286, EC 4.4.1.13). Catalysed by cysteine-S-conjugate beta-lyase: metC (AB6B39_09300).
- 5-Carboxy-2-pentenoyl-CoA <=> (3S)-3-Hydroxyadipyl-CoA. 5-Carboxy-2-pentenoyl-CoA + H2O <=> (3S)-3-Hydroxyadipyl-CoA (R06942, EC 4.2.1.17). Catalysed by enoyl-CoA hydratase: AB6B39_15385.
- Coproporphyrin III <=> Fe-coproporphyrin III. Fe-coproporphyrin III + 2 H+ <=> Coproporphyrin III + Fe2+ (R11329, EC 4.99.1.9). Catalysed by protoporphyrin/coproporphyrin ferrochelatase: hemH.
- (Z)-But-2-ene-1,2,3-tricarboxylate <=> (2S,3R)-3-Hydroxybutane-1,2,3-tricarboxylate. (2S,3R)-3-Hydroxybutane-1,2,3-tricarboxylate <=> (Z)-But-2-ene-1,2,3-tricarboxylate + H2O (R04425, EC 4.2.1.99). Catalysed by aconitate hydratase A / 2-methylisocitrate dehydratase: acnA.
- L-Leucine <=> 4-Methyl-2-oxopentanoate. L-Leucine + 2-Oxoglutarate <=> 4-Methyl-2-oxopentanoate + L-Glutamate (R01090, EC 2.6.1.42). Catalysed by branched-chain amino acid aminotransferase: AB6B39_10425.
- 3-Methylbutanoyl-CoA <=> 3-Methylcrotonyl-CoA. 3-Methylbutanoyl-CoA + FAD <=> 3-Methylcrotonyl-CoA + FADH2 (R04095, EC 1.3.8.7). Catalysed by acyl-CoA dehydrogenase: AB6B39_12980.
- D-Glyceraldehyde 3-phosphate + Pyruvate <=> 1-Deoxy-D-xylulose 5-phosphate. Pyruvate + D-Glyceraldehyde 3-phosphate <=> 1-Deoxy-D-xylulose 5-phosphate + CO2 (R05636, EC 2.2.1.7). Catalysed by 1-deoxy-D-xylulose-5-phosphate synthase: dxs (AB6B39_12330).
- 2-C-Methyl-D-erythritol 2,4-cyclodiphosphate <=> 1-Hydroxy-2-methyl-2-butenyl 4-diphosphate. 2-C-Methyl-D-erythritol 2,4-cyclodiphosphate + 2 Reduced ferredoxin <=> 1-Hydroxy-2-methyl-2-butenyl 4-diphosphate + H2O + 2 Oxidized ferredoxin (R08689, EC 1.17.7.1). Catalysed by (E)-4-hydroxy-3-methylbut-2-enyl-diphosphate synthase: ispG (AB6B39_15190).
- 2-C-Methyl-D-erythritol 2,4-cyclodiphosphate <=> 1-Hydroxy-2-methyl-2-butenyl 4-diphosphate. 1-Hydroxy-2-methyl-2-butenyl 4-diphosphate + H2O + Oxidized flavodoxin <=> 2-C-Methyl-D-erythritol 2,4-cyclodiphosphate + Reduced flavodoxin (R10859, EC 1.17.7.3). Catalysed by (E)-4-hydroxy-3-methylbut-2-enyl-diphosphate synthase: ispG.
- 1-Hydroxy-2-methyl-2-butenyl 4-diphosphate <=> Isopentenyl diphosphate. 1-Hydroxy-2-methyl-2-butenyl 4-diphosphate + 2 Reduced ferredoxin + 2 H+ <=> Isopentenyl diphosphate + 2 Oxidized ferredoxin + H2O (R05884, EC 1.17.7.4). Catalysed by 4-hydroxy-3-methylbut-2-en-1-yl diphosphate reductase: ispH (AB6B39_06155).
- Glycine <=> 5-Aminolevulinate. Succinyl-CoA + Glycine <=> 5-Aminolevulinate + CoA + CO2 (R00830, EC 2.3.1.37). Catalysed by 5-aminolevulinate synthase: hemA (AB6B39_03950), hemA (AB6B39_09145).
- N-Acetyl-L-citrulline <=> L-Citrulline. N-Acetyl-L-citrulline + H2O <=> Acetate + L-Citrulline (R09107, EC 3.5.1.16). Catalysed by acetylornithine deacetylase: AB6B39_12385.
- Indoleglycerol phosphate <=> Indole. Indoleglycerol phosphate <=> Indole + D-Glyceraldehyde 3-phosphate (R02340, EC 4.2.1.20). Catalysed by tryptophan synthase alpha chain: trpA.
- Pantetheine 4'-phosphate <=> Dephospho-CoA. ATP + Pantetheine 4'-phosphate <=> Diphosphate + Dephospho-CoA (R03035, EC 2.7.7.3). Catalysed by pantetheine-phosphate adenylyltransferase: coaD (AB6B39_11220).
- Acetate <=> Acetyl-CoA. ATP + Acetate + CoA <=> AMP + Diphosphate + Acetyl-CoA (R00235, EC 6.2.1.1). Catalysed by acetyl-CoA synthetase: acs (AB6B39_04900).
- D-Glucose 1-phosphate <=> UDP-glucose. UTP + D-Glucose 1-phosphate <=> Diphosphate + UDP-glucose (R00289, EC 2.7.7.9). Catalysed by UTP--glucose-1-phosphate uridylyltransferase: galU (AB6B39_05860).
- 5,10-Methylenetetrahydrofolate <=> 5-Methyltetrahydrofolate. 5-Methyltetrahydrofolate + NAD+ <=> 5,10-Methylenetetrahydrofolate + NADH + H+ (R07168, EC 1.5.1.54). Catalysed by methylenetetrahydrofolate reductase (NADH): metF (AB6B39_12465).
- Orotate + 5-Phospho-alpha-D-ribose 1-diphosphate <=> Orotidine 5'-phosphate. Orotidine 5'-phosphate + Diphosphate <=> Orotate + 5-Phospho-alpha-D-ribose 1-diphosphate (R01870, EC 2.4.2.10). Catalysed by orotate phosphoribosyltransferase: pyrE (AB6B39_11445).
- Orotidine 5'-phosphate <=> UMP. Orotidine 5'-phosphate <=> UMP + CO2 (R00965, EC 4.1.1.23). Catalysed by orotidine-5'-phosphate decarboxylase: pyrF (AB6B39_00650).
- Pimeloyl-[acyl-carrier protein] <=> 8-Amino-7-oxononanoate. Pimeloyl-[acyl-carrier protein] + L-Alanine <=> 8-Amino-7-oxononanoate + Acyl-carrier protein + CO2 (R10124, EC 2.3.1.47). Catalysed by 8-amino-7-oxononanoate synthase: AB6B39_07780.
- Pimeloyl-CoA <=> 8-Amino-7-oxononanoate. Pimeloyl-CoA + L-Alanine <=> 8-Amino-7-oxononanoate + CoA + CO2 (R03210, EC 2.3.1.47). Catalysed by 8-amino-7-oxononanoate synthase: AB6B39_07780.
- L-Threonine <=> 2-Oxobutanoate. L-Threonine <=> 2-Oxobutanoate + Ammonia (R00996, EC 4.3.1.19). Catalysed by threonine dehydratase: ilvA (AB6B39_14920).
- (2R)-3-Sulfolactate <=> 3-Sulfopyruvate. (2R)-3-Sulfolactate + NAD+ <=> 3-Sulfopyruvate + NADH + H+ (R07136, EC 1.1.1.37). Catalysed by malate dehydrogenase: mdh.
- O-Phospho-L-homoserine <=> L-Threonine. O-Phospho-L-homoserine + H2O <=> L-Threonine + Orthophosphate (R01466, EC 4.2.3.1). Catalysed by threonine synthase: thrC (AB6B39_09360).
- Dephospho-CoA <=> CoA. ATP + Dephospho-CoA <=> ADP + CoA (R00130, EC 2.7.1.24). Catalysed by dephospho-CoA kinase: coaE (AB6B39_01835).
- 2-Hydroxy-5-carboxymethylmuconate semialdehyde <=> 5-Carboxymethyl-2-hydroxymuconate. 2-Hydroxy-5-carboxymethylmuconate semialdehyde + NAD+ + H2O <=> 5-Carboxymethyl-2-hydroxymuconate + NADH + H+ (R04418, EC 1.2.1.60). Catalysed by 5-carboxymethyl-2-hydroxymuconic-semialdehyde dehydrogenase: hpaE (AB6B39_04635).
- L-Arginine <=> N2-Succinyl-L-arginine. Succinyl-CoA + L-Arginine <=> CoA + N2-Succinyl-L-arginine (R00832, EC 2.3.1.109). Catalysed by arginine N-succinyltransferase: AB6B39_01390.
- N-Succinyl-L-glutamate 5-semialdehyde <=> N-Succinyl-L-glutamate. N-Succinyl-L-glutamate 5-semialdehyde + NAD+ + H2O <=> N-Succinyl-L-glutamate + NADH + H+ (R05049, EC 1.2.1.71). Catalysed by succinylglutamic semialdehyde dehydrogenase: astD (AB6B39_01375).
- L-Serine <=> Pyruvate. L-Serine <=> Pyruvate + Ammonia (R00220, EC 4.3.1.19). Catalysed by threonine dehydratase: ilvA.
- GDP-mannose <=> GDP-4-dehydro-6-deoxy-D-mannose. GDP-mannose <=> GDP-4-dehydro-6-deoxy-D-mannose + H2O (R00888, EC 4.2.1.47). Catalysed by GDPmannose 4,6-dehydratase: gmd (AB6B39_14425).
- N-Acetylputrescine <=> N4-Acetylaminobutanal. N-Acetylputrescine + H2O + Oxygen <=> N4-Acetylaminobutanal + Ammonia + Hydrogen peroxide (R04025, EC 1.4.3.4). Catalysed by monoamine oxidase: AB6B39_10780.
- Sulfate <=> Adenylyl sulfate. ATP + Sulfate <=> Diphosphate + Adenylyl sulfate (R00529, EC 2.7.7.4). Catalysed by bifunctional enzyme CysN/CysC: cysN (AB6B39_14440); sulfate adenylyltransferase subunit 2: cysD (AB6B39_14435).
- Adenylyl sulfate <=> 3'-Phosphoadenylyl sulfate. ATP + Adenylyl sulfate <=> ADP + 3'-Phosphoadenylyl sulfate (R00509, EC 2.7.1.25). Catalysed by bifunctional enzyme CysN/CysC: cysN.
- (R)-2-Methylmalate <=> 2-Methylmaleate. (R)-2-Methylmalate <=> 2-Methylmaleate + H2O (R03896, EC 4.2.1.35). Catalysed by 3-isopropylmalate/(R)-2-methylmalate dehydratase small subunit: leuD.
- 2-Methylmaleate <=> D-erythro-3-Methylmalate. 2-Methylmaleate + H2O <=> D-erythro-3-Methylmalate (R03898, EC 4.2.1.35). Catalysed by 3-isopropylmalate/(R)-2-methylmalate dehydratase small subunit: leuD.
- D-erythro-3-Methylmalate <=> 2-Oxobutanoate. 2-Oxobutanoate + CO2 + NADH + H+ <=> D-erythro-3-Methylmalate + NAD+ (R00994, EC 1.1.1.85). Catalysed by 3-isopropylmalate dehydrogenase: leuB.
- (S)-1-Pyrroline-5-carboxylate <=> L-Proline. L-Proline + NAD+ <=> (S)-1-Pyrroline-5-carboxylate + NADH + H+ (R01248, EC 1.5.1.2). Catalysed by pyrroline-5-carboxylate reductase: proC.
- 4-Amino-5-hydroxymethyl-2-methylpyrimidine <=> 4-Amino-2-methyl-5-(phosphooxymethyl)pyrimidine. ATP + 4-Amino-5-hydroxymethyl-2-methylpyrimidine <=> ADP + 4-Amino-2-methyl-5-(phosphooxymethyl)pyrimidine (R03471, EC 2.7.1.49). Catalysed by hydroxymethylpyrimidine/phosphomethylpyrimidine kinase: thiD.
- 3-(Methylthio)propanoyl-CoA <=> 3-(Methylthio)acryloyl-CoA. 3-(Methylthio)propanoyl-CoA + Acceptor <=> 3-(Methylthio)acryloyl-CoA + Reduced acceptor (R11130, EC 1.3.99.41). Catalysed by 3-(methylsulfanyl)propanoyl-CoA dehydrogenase: AB6B39_11150, AB6B39_14665.
- Isocitrate <=> Citrate. Citrate <=> Isocitrate (R01324, EC 4.2.1.3). Catalysed by aconitate hydratase A / 2-methylisocitrate dehydratase: acnA.
- UDP-glucuronate <=> UDP-D-galacturonate (R01385, EC 5.1.3.6). Catalysed by UDP-glucuronate 4-epimerase: AB6B39_15180.
- Hexadecanoic acid <=> Palmitoyl-CoA. ATP + Hexadecanoic acid + CoA <=> AMP + Palmitoyl-CoA + Diphosphate (R01280, EC 6.2.1.3). Catalysed by long-chain-fatty-acid---CoA ligase: AB6B39_15055.
- Ubiquinone + NADH + H+ => Ubiquinol + NAD+. Ubiquinone + NADH + H+ + 4 H+ <=> Ubiquinol + NAD+ + 4 H+ (R11945, EC 7.1.1.2). Catalysed by NADH-quinone oxidoreductase subunit A: ndhC (AB6B39_10365); NADH-quinone oxidoreductase subunit D: AB6B39_10350; NADH-quinone oxidoreductase subunit E: nuoE (AB6B39_10345); NADH-quinone oxidoreductase subunit F: nuoF (AB6B39_10340); NADH-quinone oxidoreductase subunit G: nuoG (AB6B39_10330); NADH-quinone oxidoreductase subunit H: nuoH (AB6B39_10325); NADH-quinone oxidoreductase subunit I: nuoI (AB6B39_10320); NADH-quinone oxidoreductase subunit K: nuoK (AB6B39_10310); NADH-quinone oxidoreductase subunit L: nuoL (AB6B39_10305); NADH-quinone oxidoreductase subunit N: nuoN (AB6B39_10295).
- 2-Oxoadipate <=> Glutaryl-CoA. 2-Oxoadipate + CoA + NAD+ <=> Glutaryl-CoA + CO2 + NADH + H+ (R01933, EC 1.2.1.-). Catalysed by dihydrolipoyl dehydrogenase: lpdA; 2-oxoglutarate dehydrogenase E2 component (dihydrolipoamide succinyltransferase): odhB.
- Malonyl-[acyl-carrier protein] + Hexadecanoyl-[acp] <=> 3-Oxostearoyl-[acp]. Hexadecanoyl-[acp] + Malonyl-[acyl-carrier protein] <=> 3-Oxostearoyl-[acp] + Acyl-carrier protein + CO2 (R07762, EC 2.3.1.179, 2.3.1.41). Catalysed by 3-oxoacyl-[acyl-carrier-protein] synthase I: fabB; 3-oxoacyl-[acyl-carrier-protein] synthase II: fabF.
- (3R)-3-Hydroxyoctadecanoyl-[acyl-carrier protein] <=> (2E)-Octadecenoyl-[acp]. (3R)-3-Hydroxyoctadecanoyl-[acyl-carrier protein] <=> (2E)-Octadecenoyl-[acp] + H2O (R07764, EC 2.3.1.-, 4.2.1.-). Catalysed by 3-hydroxyacyl-[acyl-carrier-protein] dehydratase: fabZ.
- CoA <=> Acyl-carrier protein. CoA + Apo-[acyl-carrier protein] <=> Adenosine 3',5'-bisphosphate + Acyl-carrier protein (R01625, EC 2.7.8.7). Catalysed by holo-[acyl-carrier protein] synthase: acpS (AB6B39_11435).
- Pantetheine 4'-phosphate <=> Dephospho-CoA. Dephospho-CoA + H2O <=> Pantetheine 4'-phosphate + AMP (R03036, EC 3.6.1.9). Catalysed by nucleoside triphosphate diphosphatase: mazG (AB6B39_08010).
- L-Glutamate <=> L-Glutamine. L-Glutamine + H2O <=> L-Glutamate + Ammonia (R00256, EC 3.5.1.2, 6.3.5.5). Catalysed by carbamoyl-phosphate synthase large subunit: carB; carbamoyl-phosphate synthase small subunit: carA; phosphoribosylformylglycinamidine synthase subunit PurQ / glutaminase: purQ.
- L-Glutamate <=> D-Glutamate (R00260, EC 5.1.1.3). Catalysed by glutamate racemase: murI (AB6B39_01740).
- 2-Oxoglutarate <=> L-Glutamate. 2 L-Glutamate + NADP+ <=> L-Glutamine + 2-Oxoglutarate + NADPH + H+ (R00114, EC 1.4.1.13). Catalysed by glutamate synthase (NADPH) large chain: gltB.
- L-Glutamate <=> (S)-1-Pyrroline-5-carboxylate. (S)-1-Pyrroline-5-carboxylate + NAD+ + 2 H2O <=> L-Glutamate + NADH + H+ (R00707, EC 1.2.1.88). Catalysed by RHH-type transcriptional regulator, proline utilization regulon repressor / proline dehydrogenase / delta 1-pyrroline-5-carboxylate dehydrogenase: putA.
- L-erythro-4-Hydroxyglutamate <=> L-1-Pyrroline-3-hydroxy-5-carboxylate. L-1-Pyrroline-3-hydroxy-5-carboxylate + NAD+ + 2 H2O <=> L-erythro-4-Hydroxyglutamate + NADH + H+ (R04444, EC 1.2.1.88). Catalysed by RHH-type transcriptional regulator, proline utilization regulon repressor / proline dehydrogenase / delta 1-pyrroline-5-carboxylate dehydrogenase: putA.
- L-erythro-4-Hydroxyglutamate <=> L-1-Pyrroline-3-hydroxy-5-carboxylate. L-1-Pyrroline-3-hydroxy-5-carboxylate + NADP+ + 2 H2O <=> L-erythro-4-Hydroxyglutamate + NADPH + H+ (R04445, EC 1.2.1.88). Catalysed by RHH-type transcriptional regulator, proline utilization regulon repressor / proline dehydrogenase / delta 1-pyrroline-5-carboxylate dehydrogenase: putA.
- L-erythro-4-Hydroxyglutamate <=> L-4-Hydroxyglutamate semialdehyde. L-erythro-4-Hydroxyglutamate + NADH + H+ <=> L-4-Hydroxyglutamate semialdehyde + NAD+ + H2O (R05051, EC 1.2.1.88). Catalysed by RHH-type transcriptional regulator, proline utilization regulon repressor / proline dehydrogenase / delta 1-pyrroline-5-carboxylate dehydrogenase: putA.
- Glycine <=> L-2-Amino-3-oxobutanoic acid. Acetyl-CoA + Glycine <=> CoA + L-2-Amino-3-oxobutanoic acid (R00371, EC 2.3.1.29). Catalysed by glycine C-acetyltransferase: AB6B39_12690.
- L-Threonine <=> L-2-Amino-3-oxobutanoic acid. L-Threonine + NAD+ <=> L-2-Amino-3-oxobutanoic acid + NADH + H+ (R01465, EC 1.1.1.103). Catalysed by threonine 3-dehydrogenase: tdh (AB6B39_10610).
- Acetate <=> Acetyl adenylate. ATP + Acetate <=> Diphosphate + Acetyl adenylate (R00316, EC 6.2.1.1). Catalysed by acetyl-CoA synthetase: acs.
- Acetyl adenylate <=> Acetyl-CoA. Acetyl adenylate + CoA <=> AMP + Acetyl-CoA (R00236, EC 6.2.1.1). Catalysed by acetyl-CoA synthetase: acs.
- alpha-D-Ribose 1,2-cyclic phosphate 5-phosphate <=> D-Ribose 1,5-bisphosphate. alpha-D-Ribose 1,2-cyclic phosphate 5-phosphate + H2O <=> D-Ribose 1,5-bisphosphate (R10205, EC 3.1.4.55). Catalysed by phosphoribosyl 1,2-cyclic phosphate phosphodiesterase: AB6B39_09470.
- Pyruvate <=> Acetyl-CoA. Pyruvate + CoA + NAD+ <=> Acetyl-CoA + CO2 + NADH + H+ (R00209, EC 1.2.1.104). Catalysed by pyruvate dehydrogenase E1 component subunit alpha: pdhA (AB6B39_07885); dihydrolipoyl dehydrogenase: lpdA.
- Pyruvate <=> L-Cysteine. L-Cysteine + H2O <=> Hydrogen sulfide + Pyruvate + Ammonia (R00782, EC 4.4.1.13). Catalysed by cysteine-S-conjugate beta-lyase: metC.
- L-Cystine <=> Thiocysteine. L-Cystine + H2O <=> Pyruvate + Ammonia + Thiocysteine (R02408, EC 4.4.1.13). Catalysed by cysteine-S-conjugate beta-lyase: metC.
- Phosphoenolpyruvate <=> Pyruvate. Nucleoside triphosphate + Pyruvate <=> NDP + Phosphoenolpyruvate (R02320, EC 2.7.1.40). Catalysed by pyruvate kinase: pyk.
- 2-Oxoglutarate <=> Succinyl-CoA. 2-Oxoglutarate + CoA + NAD+ <=> Succinyl-CoA + CO2 + NADH + H+ (R08549, EC 1.2.1.105). Catalysed by dihydrolipoyl dehydrogenase: lpdA; 2-oxoglutarate dehydrogenase E2 component (dihydrolipoamide succinyltransferase): odhB.
- D-Glutamate <=> D-Glutamine. D-Glutamine + H2O <=> D-Glutamate + Ammonia (R01579, EC 3.5.1.2). Catalysed by phosphoribosylformylglycinamidine synthase subunit PurQ / glutaminase: purQ.
- 2-Methylpropanoyl-CoA <=> 2-Methylprop-2-enoyl-CoA. 2-Methylpropanoyl-CoA + Acceptor <=> 2-Methylprop-2-enoyl-CoA + Reduced acceptor (R02661, EC 1.3.8.7). Catalysed by acyl-CoA dehydrogenase: AB6B39_12980.
- 2-Methylprop-2-enoyl-CoA <=> (S)-3-Hydroxyisobutyryl-CoA. 2-Methylprop-2-enoyl-CoA + H2O <=> (S)-3-Hydroxyisobutyryl-CoA (R04224, EC 4.2.1.17). Catalysed by enoyl-CoA hydratase: AB6B39_15385.
- (S)-3-Hydroxyisobutyrate <=> (S)-Methylmalonate semialdehyde. (S)-3-Hydroxyisobutyrate + NAD+ <=> (S)-Methylmalonate semialdehyde + NADH + H+ (R05066, EC 1.1.1.31). Catalysed by 3-hydroxyisobutyrate dehydrogenase: mmsB (AB6B39_03315).
- 2-Phenylacetamide <=> Phenylacetic acid. 2-Phenylacetamide + H2O <=> Phenylacetic acid + Ammonia (R02540, EC 3.5.1.4). Catalysed by amidase: AB6B39_02170.
- L-Phenylalanine <=> 2-Phenylacetamide. L-Phenylalanine + Oxygen <=> 2-Phenylacetamide + CO2 (R00698, EC 1.11.1.21). Catalysed by catalase-peroxidase: katG (AB6B39_04195).

This pathway is Metabolic pathways - Algimonas porphyrae.
KEGG pathway apop01100
